EMBL GEMs Pseudomonas aeruginosa PAO1: Aromatic Acid Breakdown
Organism: Pseudomonas aeruginosa PAO1
3 reactions and 6 genes.
The model file names no subsystems; reactions are grouped by the subsystem or pathway that their identifiers have in BiGG, VMH, KEGG or MetaCyc, so a group may be only a fragment of its pathway.

- H+ [periplasm] + 3 Hydroxyphenylacetic acid [periplasm] → H+ [cytosol] + 3 Hydroxyphenylacetic acid [cytosol]. HPA permease, encoded by PA3757 [NP_252446_1] or PA4126 [NP_252815_1].
- H+ + Nicotinamide adenine dinucleotide - reduced + O2 + 3 Hydroxyphenylacetic acid → H2O + Nicotinamide adenine dinucleotide + 3-4-Dihydroxyphenylacetate in the cytosol. HPA monooxygenase (EC 1.14.14.9), encoded by hpaA [NP_252780_1] and hpaC [NP_252781_1].
- Phenylacetic acid [extracellular space] ⇌ Phenylacetic acid [periplasm]. Phenylacetic acid transport via outer membrane porin, encoded by PA4137 [NP_252826_1] or PA5149 [NP_253836_1].

Genes: PA3757, PA4126, hpaA, hpaC, PA4137, PA5149